A KEGG organism pathway
Organism: Corynebacterium ihumii (Prokaryotes > Bacteria > Actinomycetota > Corynebacterium)
Projected from a reference pathway through KEGG orthologs, so not all of it need apply to this organism.

Reaction sequence 1:
(1) beta-D-Glucose 6-phosphate => D-Glucono-1,5-lactone 6-phosphate. beta-D-Glucose 6-phosphate + NADP+ <=> D-Glucono-1,5-lactone 6-phosphate + NADPH + H+ (R02736, EC 1.1.1.363, 1.1.1.49). Catalysed by glucose-6-phosphate 1-dehydrogenase: zwf (CIHUM_06000). Alternatively: beta-D-Glucose 6-phosphate + NAD+ <=> D-Glucono-1,5-lactone 6-phosphate + NADH + H+ (R10907, EC 1.1.1.363). Catalysed by glucose-6-phosphate 1-dehydrogenase: zwf.
(2) D-Glucono-1,5-lactone 6-phosphate => 6-Phospho-D-gluconate. D-Glucono-1,5-lactone 6-phosphate + H2O <=> 6-Phospho-D-gluconate (R02035, EC 3.1.1.31). Catalysed by 6-phosphogluconolactonase: pgl (CIHUM_06010).
(3) 6-Phospho-D-gluconate => D-Ribulose 5-phosphate. 6-Phospho-D-gluconate + NADP+ <=> D-Ribulose 5-phosphate + CO2 + NADPH + H+ (R01528, EC 1.1.1.44). Catalysed by 6-phosphogluconate dehydrogenase: gndA (CIHUM_05570). Alternatively: 6-Phospho-D-gluconate + NAD+ <=> D-Ribulose 5-phosphate + CO2 + NADH + H+ (R10221, EC 1.1.1.343). Catalysed by 6-phosphogluconate dehydrogenase: gndA.
(4) D-Ribulose 5-phosphate <=> D-Xylulose 5-phosphate (R01529, EC 5.1.3.1). Catalysed by ribulose-phosphate 3-epimerase: rpe (CIHUM_06080).
(5) From the product of step 3: D-Ribulose 5-phosphate <=> D-Ribose 5-phosphate. D-Ribose 5-phosphate <=> D-Ribulose 5-phosphate (R01056, EC 5.3.1.6). Catalysed by ribose 5-phosphate isomerase B: rpiB (CIHUM_08705).
(6) D-Ribose 5-phosphate + D-Xylulose 5-phosphate <=> Sedoheptulose 7-phosphate + D-Glyceraldehyde 3-phosphate. Sedoheptulose 7-phosphate + D-Glyceraldehyde 3-phosphate <=> D-Ribose 5-phosphate + D-Xylulose 5-phosphate (R01641, EC 2.2.1.1). Catalysed by transketolase: tkt (CIHUM_05990).
(7) Sedoheptulose 7-phosphate + D-Glyceraldehyde 3-phosphate <=> D-Erythrose 4-phosphate + D-Fructose 6-phosphate (R08575, EC 2.2.1.2). Catalysed by transaldolase: tal (CIHUM_05995).
(8) D-Erythrose 4-phosphate + D-Xylulose 5-phosphate <=> D-Fructose 6-phosphate + D-Glyceraldehyde 3-phosphate. D-Fructose 6-phosphate + D-Glyceraldehyde 3-phosphate <=> D-Erythrose 4-phosphate + D-Xylulose 5-phosphate (R01067, EC 2.2.1.1). Catalysed by transketolase: tkt.
(9) D-Fructose 6-phosphate <=> alpha-D-Glucose 6-phosphate. alpha-D-Glucose 6-phosphate <=> D-Fructose 6-phosphate (R13199, EC 5.3.1.9). Catalysed by glucose-6-phosphate isomerase: pgi (CIHUM_03415).
(10) alpha-D-Glucose 6-phosphate <=> beta-D-Glucose 6-phosphate (R02739, EC 5.3.1.9). Catalysed by glucose-6-phosphate isomerase: pgi.

Reaction sequence 2:
(1) alpha-D-Glucose => alpha-D-Glucose 6-phosphate. ATP + alpha-D-Glucose <=> ADP + alpha-D-Glucose 6-phosphate (R01786, EC 2.7.1.2). Catalysed by glucokinase: glkA (CIHUM_07535). Alternatively: Polyphosphate + alpha-D-Glucose <=> Polyphosphate + alpha-D-Glucose 6-phosphate (R02189, EC 2.7.1.63). Catalysed by polyphosphate glucokinase: ppgK (CIHUM_06505).
(2) alpha-D-Glucose 6-phosphate <=> D-Fructose 6-phosphate. Reaction R13199 (pgi), as in step 9 of reaction sequence 1.
(3) D-Fructose 6-phosphate => D-Fructose 1,6-bisphosphate. ATP + D-Fructose 6-phosphate <=> ADP + D-Fructose 1,6-bisphosphate (R00756, EC 2.7.1.11). Catalysed by ATP-dependent phosphofructokinase / diphosphate-dependent phosphofructokinase: pfkA (CIHUM_04880).
(4) D-Fructose 1,6-bisphosphate <=> Glycerone phosphate + D-Glyceraldehyde 3-phosphate (R01068, EC 4.1.2.13). Catalysed by fructose-bisphosphate aldolase, class II: fba (CIHUM_09725).
(5) Glycerone phosphate <=> D-Glyceraldehyde 3-phosphate. D-Glyceraldehyde 3-phosphate <=> Glycerone phosphate (R01015, EC 5.3.1.1). Catalysed by triosephosphate isomerase (TIM): tpiA (CIHUM_06020).
(6) D-Glyceraldehyde 3-phosphate <=> 3-Phospho-D-glyceroyl phosphate. D-Glyceraldehyde 3-phosphate + Orthophosphate + NAD+ <=> 3-Phospho-D-glyceroyl phosphate + NADH + H+ (R01061, EC 1.2.1.12). Catalysed by glyceraldehyde 3-phosphate dehydrogenase (phosphorylating): gap1 (CIHUM_03740), gap2 (CIHUM_06030).
(7) 3-Phospho-D-glyceroyl phosphate <=> 3-Phospho-D-glycerate. ATP + 3-Phospho-D-glycerate <=> ADP + 3-Phospho-D-glyceroyl phosphate (R01512, EC 2.7.2.3). Catalysed by phosphoglycerate kinase: pgk (CIHUM_06025).
(8) 3-Phospho-D-glycerate <=> 2-Phospho-D-glycerate. 2-Phospho-D-glycerate <=> 3-Phospho-D-glycerate (R01518, EC 5.4.2.11). Catalysed by 2,3-bisphosphoglycerate-dependent phosphoglycerate mutase: gpmA (CIHUM_01335).
(9) 2-Phospho-D-glycerate <=> Phosphoenolpyruvate. 2-Phospho-D-glycerate <=> Phosphoenolpyruvate + H2O (R00658, EC 4.2.1.11). Catalysed by enolase 1/2/3: eno (CIHUM_08065).
(10) Phosphoenolpyruvate => Pyruvate. ATP + Pyruvate <=> ADP + Phosphoenolpyruvate (R00200, EC 2.7.1.40). Catalysed by pyruvate kinase: pyk (CIHUM_07210).

Reaction sequence 3:
(1) Acetyl-CoA + Oxaloacetate <=> Citrate. Citrate + CoA <=> Acetyl-CoA + H2O + Oxaloacetate (R00351, EC 2.3.3.1). Catalysed by citrate synthase: gltA1 (CIHUM_03315).
(2) Citrate => Isocitrate. Citrate <=> cis-Aconitate + H2O (R01325, EC 4.2.1.3). Catalysed by aconitate hydratase A / 2-methylisocitrate dehydratase: acn (CIHUM_05865). Then: Isocitrate <=> cis-Aconitate + H2O (R01900, EC 4.2.1.3). Catalysed by aconitate hydratase A / 2-methylisocitrate dehydratase: acn. Alternatively: Citrate <=> Isocitrate (R01324, EC 4.2.1.3). Catalysed by aconitate hydratase A / 2-methylisocitrate dehydratase: acn.
(3) Isocitrate => 2-Oxoglutarate. Isocitrate + NADP+ <=> Oxalosuccinate + NADPH + H+ (R01899, EC 1.1.1.42). Catalysed by isocitrate dehydrogenase: icd (CIHUM_02400). Then: Oxalosuccinate <=> 2-Oxoglutarate + CO2 (R00268, EC 1.1.1.42). Catalysed by isocitrate dehydrogenase: icd. Alternatively: Isocitrate + NADP+ <=> 2-Oxoglutarate + CO2 + NADPH + H+ (R00267, EC 1.1.1.42). Catalysed by isocitrate dehydrogenase: icd.
(4) 2-Oxoglutarate + Enzyme N6-(lipoyl)lysine => [Dihydrolipoyllysine-residue succinyltransferase] S-succinyldihydrolipoyllysine. 2-Oxoglutarate + Thiamin diphosphate <=> 3-Carboxy-1-hydroxypropyl-ThPP + CO2 (R00621, EC 1.2.4.2). Catalysed by multifunctional 2-oxoglutarate metabolism enzyme: odhA (CIHUM_04465). Then: 3-Carboxy-1-hydroxypropyl-ThPP + Enzyme N6-(lipoyl)lysine <=> [Dihydrolipoyllysine-residue succinyltransferase] S-succinyldihydrolipoyllysine + Thiamin diphosphate (R03316, EC 1.2.4.2). Catalysed by multifunctional 2-oxoglutarate metabolism enzyme: odhA. Alternatively: 2-Oxoglutarate + Enzyme N6-(lipoyl)lysine <=> [Dihydrolipoyllysine-residue succinyltransferase] S-succinyldihydrolipoyllysine + CO2 (R01700, EC 1.2.4.2). Catalysed by multifunctional 2-oxoglutarate metabolism enzyme: odhA.
(5) [Dihydrolipoyllysine-residue succinyltransferase] S-succinyldihydrolipoyllysine => Succinyl-CoA + Enzyme N6-(dihydrolipoyl)lysine. Succinyl-CoA + Enzyme N6-(dihydrolipoyl)lysine <=> CoA + [Dihydrolipoyllysine-residue succinyltransferase] S-succinyldihydrolipoyllysine (R02570, EC 2.3.1.61). Catalysed by multifunctional 2-oxoglutarate metabolism enzyme: odhA.
(6) Enzyme N6-(dihydrolipoyl)lysine => Enzyme N6-(lipoyl)lysine. Enzyme N6-(dihydrolipoyl)lysine + NAD+ <=> Enzyme N6-(lipoyl)lysine + NADH + H+ (R07618, EC 1.8.1.4). Catalysed by dihydrolipoyl dehydrogenase: lpd (CIHUM_01230).
(7) Succinyl-CoA <=> Succinate. Succinyl-CoA + Acetate <=> Acetyl-CoA + Succinate (R10343, EC 2.8.3.18). Catalysed by succinyl-CoA:acetate CoA-transferase: cat1 (CIHUM_09120).
(8) Succinate <=> Fumarate. Quinone + Succinate <=> Hydroquinone + Fumarate (R02164, EC 1.3.5.1). Catalysed by succinate dehydrogenase flavoprotein subunit: frdA (CIHUM_01245); succinate dehydrogenase iron-sulfur subunit: frdB (CIHUM_01250); succinate dehydrogenase cytochrome b subunit: CIHUM_01240.
(9) Fumarate <=> (S)-Malate. (S)-Malate <=> Fumarate + H2O (R01082, EC 4.2.1.2). Catalysed by fumarate hydratase, class II: fumC (CIHUM_04065).
(10) (S)-Malate => Oxaloacetate. (S)-Malate + NAD+ <=> Oxaloacetate + NADH + H+ (R00342, EC 1.1.1.37). Catalysed by malate dehydrogenase: mdh (CIHUM_08585). Alternatively: (S)-Malate + Quinone <=> Oxaloacetate + Hydroquinone (R00361, EC 1.1.5.4). Catalysed by malate dehydrogenase (quinone): mqo (CIHUM_06935).

Reaction sequence 4:
(1) Glycine + Lipoylprotein <=> [Protein]-S8-aminomethyldihydrolipoyllysine + CO2 (R03425, EC 1.4.4.2). Catalysed by glycine cleavage system P protein (glycine dehydrogenase): gcvP (CIHUM_07635).
(2) [Protein]-S8-aminomethyldihydrolipoyllysine + Tetrahydrofolate <=> Dihydrolipoylprotein + 5,10-Methylenetetrahydrofolate + Ammonia (R04125, EC 2.1.2.10). Catalysed by glycine cleavage system T protein (aminomethyltransferase): gcvT (CIHUM_07640).
(3) Dihydrolipoylprotein => Lipoylprotein. Dihydrolipoylprotein + NAD+ <=> Lipoylprotein + NADH + H+ (R03815, EC 1.8.1.4). Catalysed by dihydrolipoyl dehydrogenase: lpd.
(4) From the substrate of step 2: Glycine + Tetrahydrofolate => Ammonia + 5,10-Methylenetetrahydrofolate. Glycine + Tetrahydrofolate + NAD+ <=> 5,10-Methylenetetrahydrofolate + Ammonia + CO2 + NADH + H+ (R01221, EC 1.4.1.27). Catalysed by glycine cleavage system P protein (glycine dehydrogenase): gcvP; dihydrolipoyl dehydrogenase: lpd; glycine cleavage system T protein (aminomethyltransferase): gcvT; glycine cleavage system H protein: gcvH (CIHUM_07645).

Reaction sequence 5:
(1) L-Serine => O-Acetyl-L-serine. L-Serine + Acetyl-CoA <=> O-Acetyl-L-serine + CoA (R00586, EC 2.3.1.30). Catalysed by serine O-acetyltransferase: cysE (CIHUM_09050).
(2) O-Acetyl-L-serine + Hydrogen sulfide => L-Cysteine. O-Acetyl-L-serine + Hydrogen sulfide <=> L-Cysteine + Acetate (R00897, EC 2.5.1.47). Catalysed by cysteine synthase: cysK1 (CIHUM_09045).

Reaction sequence 6:
(1) Acetyl-CoA <=> Acetyl phosphate. Acetyl-CoA + Orthophosphate <=> CoA + Acetyl phosphate (R00230, EC 2.3.1.8). Catalysed by phosphate acetyltransferase: pta (CIHUM_09690).
(2) Acetyl phosphate <=> Acetate. ATP + Acetate <=> ADP + Acetyl phosphate (R00315, EC 2.7.2.1). Catalysed by acetate kinase: ackA (CIHUM_09685).

Reaction sequence 7 (genes listed for only part of it):
(1) CO2 + D-Ribulose 1,5-bisphosphate => 3-Phospho-D-glycerate. Reaction R00024. No gene is listed for this step.
(2) 3-Phospho-D-glycerate <=> 3-Phospho-D-glyceroyl phosphate. Reaction R01512 (pgk), as in step 7 of reaction sequence 2.
(3) 3-Phospho-D-glyceroyl phosphate <=> D-Glyceraldehyde 3-phosphate. Reaction R01061 (gap1, gap2), as in step 6 of reaction sequence 2.
(4) D-Glyceraldehyde 3-phosphate <=> Glycerone phosphate. Reaction R01015 (tpiA), as in step 5 of reaction sequence 2.
(5) D-Glyceraldehyde 3-phosphate + Glycerone phosphate <=> D-Fructose 1,6-bisphosphate. Reaction R01068 (fba), as in step 4 of reaction sequence 2.
(6) D-Fructose 1,6-bisphosphate => D-Fructose 6-phosphate. D-Fructose 1,6-bisphosphate + H2O <=> D-Fructose 6-phosphate + Orthophosphate (R00762, EC 3.1.3.11). Catalysed by fructose-1,6-bisphosphatase II: glpX (CIHUM_04075).
(7) D-Fructose 6-phosphate + D-Glyceraldehyde 3-phosphate <=> D-Erythrose 4-phosphate + D-Xylulose 5-phosphate. Reaction R01067 (tkt), as in step 8 of reaction sequence 1.
(8) D-Erythrose 4-phosphate + Glycerone phosphate => Sedoheptulose 1,7-bisphosphate. Sedoheptulose 1,7-bisphosphate <=> Glycerone phosphate + D-Erythrose 4-phosphate (R01829, EC 4.1.2.13). Catalysed by fructose-bisphosphate aldolase, class II: fba.
(9) From the product of step 7: D-Erythrose 4-phosphate + D-Fructose 6-phosphate <=> Sedoheptulose 7-phosphate + D-Glyceraldehyde 3-phosphate. Reaction R08575 (tal), as in step 7 of reaction sequence 1.
(10) From the product of step 8: Sedoheptulose 1,7-bisphosphate => Sedoheptulose 7-phosphate. Reaction R01845. No gene is listed for this step.
(11) Sedoheptulose 7-phosphate + D-Glyceraldehyde 3-phosphate <=> D-Ribose 5-phosphate + D-Xylulose 5-phosphate. Reaction R01641 (tkt), as in step 6 of reaction sequence 1.
(12) D-Ribose 5-phosphate <=> D-Ribulose 5-phosphate. Reaction R01056 (rpiB), as in step 5 of reaction sequence 1.
(13) From the product of step 11: D-Xylulose 5-phosphate <=> D-Ribulose 5-phosphate. Reaction R01529 (rpe), as in step 4 of reaction sequence 1.
(14) D-Ribulose 5-phosphate => D-Ribulose 1,5-bisphosphate. Reaction R01523. No gene is listed for this step.

Further reactions:
* Acetyl-CoA => Malonyl-CoA. ATP + Acetyl-CoA + HCO3- <=> ADP + Orthophosphate + Malonyl-CoA (R00742, EC 6.4.1.2). Catalysed by acetyl-CoA/propionyl-CoA/long-chain acyl-CoA carboxylase, biotin carboxylase, biotin carboxyl carrier protein: accA1 (CIHUM_02440), accA2 (CIHUM_02565), accC (CIHUM_03695).
* Propanoyl-CoA => (S)-Methylmalonyl-CoA. ATP + Propanoyl-CoA + HCO3- <=> ADP + Orthophosphate + (S)-Methylmalonyl-CoA (R01859, EC 6.4.1.3). Catalysed by acetyl-CoA/propionyl-CoA/long-chain acyl-CoA carboxylase, biotin carboxylase, biotin carboxyl carrier protein: accA1, accA2, accC; propionyl-CoA/long-chain acyl-CoA carboxylase carboxyl transferase subunit: accD1 (CIHUM_02455), accD2 (CIHUM_02625); acyl-CoA carboxylase epsilon subunit: CIHUM_02620.
* Pyruvate => Oxaloacetate. ATP + Pyruvate + HCO3- <=> ADP + Orthophosphate + Oxaloacetate (R00344, EC 6.4.1.1). Catalysed by pyruvate carboxylase: cfiB (CIHUM_02550).
* Hydrogen peroxide => Oxygen. 2 Hydrogen peroxide <=> Oxygen + 2 H2O (R00009, EC 1.11.1.6). Catalysed by catalase: katE (CIHUM_02635).
* Glycine => L-Serine. 5,10-Methylenetetrahydrofolate + Glycine + H2O <=> Tetrahydrofolate + L-Serine (R00945, EC 2.1.2.1). Catalysed by glycine hydroxymethyltransferase: glyA1 (CIHUM_04025).
* Formate + Tetrahydrofolate => 10-Formyltetrahydrofolate. Tetrahydrofolate + Formate + ATP <=> ADP + Orthophosphate + 10-Formyltetrahydrofolate (R00943, EC 6.3.4.3). Catalysed by formate--tetrahydrofolate ligase: fhs (CIHUM_05735).
* 10-Formyltetrahydrofolate => 5,10-Methenyltetrahydrofolate. 5,10-Methenyltetrahydrofolate + H2O <=> 10-Formyltetrahydrofolate + H+ (R01655, EC 3.5.4.9). Catalysed by methylenetetrahydrofolate dehydrogenase (NADP+) / methenyltetrahydrofolate cyclohydrolase: folD (CIHUM_02355).
* 5,10-Methenyltetrahydrofolate => 5,10-Methylenetetrahydrofolate. 5,10-Methylenetetrahydrofolate + NADP+ <=> 5,10-Methenyltetrahydrofolate + NADPH (R01220, EC 1.5.1.5). Catalysed by methylenetetrahydrofolate dehydrogenase (NADP+) / methenyltetrahydrofolate cyclohydrolase: folD.
* 5,10-Methylenetetrahydrofolate => 5-Methyltetrahydrofolate. 5-Methyltetrahydrofolate + NAD+ <=> 5,10-Methylenetetrahydrofolate + NADH + H+ (R07168, EC 1.5.1.54). Catalysed by methylenetetrahydrofolate reductase (NADH): metF (CIHUM_00130).
* D-Ribose 5-phosphate <=> 5-Phospho-alpha-D-ribose 1-diphosphate. ATP + D-Ribose 5-phosphate <=> AMP + 5-Phospho-alpha-D-ribose 1-diphosphate (R01049, EC 2.7.6.1). Catalysed by ribose-phosphate pyrophosphokinase: prs (CIHUM_03895).
* (Z)-But-2-ene-1,2,3-tricarboxylate <=> (2S,3R)-3-Hydroxybutane-1,2,3-tricarboxylate. (2S,3R)-3-Hydroxybutane-1,2,3-tricarboxylate <=> (Z)-But-2-ene-1,2,3-tricarboxylate + H2O (R04425, EC 4.2.1.99). Catalysed by aconitate hydratase A / 2-methylisocitrate dehydratase: acn.
* Pyruvate => Acetyl-CoA. Pyruvate + CoA + NAD+ <=> Acetyl-CoA + CO2 + NADH + H+ (R00209, EC 1.2.1.104). Catalysed by pyruvate dehydrogenase E1 component: aceE (CIHUM_07810); dihydrolipoyl dehydrogenase: lpd; pyruvate dehydrogenase E2 component (dihydrolipoyllysine-residue acetyltransferase): aceF (CIHUM_07625).
* (S)-3-Hydroxybutanoyl-CoA <=> Acetoacetyl-CoA. (S)-3-Hydroxybutanoyl-CoA + NADP+ <=> Acetoacetyl-CoA + NADPH + H+ (R01976, EC 1.1.1.157). Catalysed by 3-hydroxybutyryl-CoA dehydrogenase: mmgB (CIHUM_05500).
* 2-Oxoglutarate => Succinyl-CoA. 2-Oxoglutarate + CoA + NAD+ <=> Succinyl-CoA + CO2 + NADH + H+ (R08549, EC 1.2.1.105). Catalysed by dihydrolipoyl dehydrogenase: lpd; multifunctional 2-oxoglutarate metabolism enzyme: odhA.
* alpha-D-Glucose 6-phosphate <=> beta-D-Fructose 6-phosphate (R02740, EC 5.3.1.9). Catalysed by glucose-6-phosphate isomerase: pgi.
* L-Serine => Ammonia + Pyruvate. L-Serine <=> Pyruvate + Ammonia (R00220, EC 4.3.1.17, 4.3.1.19). Catalysed by L-serine dehydratase: sdaB (CIHUM_06280); threonine dehydratase: ilvA (CIHUM_07305).

Name of this pathway: Carbon metabolism - Corynebacterium ihumii
KEGG pathway cihu01200
Class: Pathway map

Modules complete in this genome:
* Cysteine biosynthesis, serine => cysteine (M00021)
* Citrate cycle, first carbon oxidation, oxaloacetate => 2-oxoglutarate (M00010)
* Citrate cycle, second carbon oxidation, 2-oxoglutarate => oxaloacetate (M00011)
* Glycolysis, core module involving three-carbon compounds (M00002)
* Pentose phosphate pathway (Pentose phosphate cycle) (M00004)
* PRPP biosynthesis, ribose-5P => PRPP (M00005)
* Pentose phosphate pathway, oxidative phase, glucose-6P => ribulose-5P (M00006)
* Glycolysis (Embden-Meyerhof pathway), glucose => pyruvate (M00001)
* Pentose phosphate pathway, non-oxidative phase, fructose-6P => ribose-5P (M00007)
* Citrate cycle (TCA cycle, Krebs cycle) (M00009)
* Glycine cleavage system (M00621)
* Phosphate acetyltransferase-acetate kinase pathway, acetyl-CoA => acetate (M00579)
* Pyruvate oxidation, pyruvate => acetyl-CoA (M00307)
